Glycolysis / Gluconeogenesis in Clostridioides difficile R20291
Subsystem of Clostridium difficile R20291 (klfurtado/2024_Cdiff_Mucus_Paper), a genome-scale metabolic model of Clostridioides difficile R20291. It holds 5 reactions and 5 genes.
The model file names no subsystems; reactions are grouped by the subsystem or pathway that their identifiers have in BiGG, VMH, KEGG or MetaCyc, so a group may be only a fragment of its pathway.

1. GTP:oxaloacetate carboxy-lyase (adding GTP;phosphoenolpyruvate-forming), EC 4.1.1.32
   Oxaloacetate + GTP -> CO2 + GDP + Phosphoenolpyruvate  (cytosol)
   Genes: 645463.3.peg.2633

2. ATP:pyruvate 2-O-phosphotransferase, EC 2.7.1.40
   ADP + Phosphoenolpyruvate + H+ -> ATP + Pyruvate  (cytosol)
   Genes: 645463.3.peg.3413

3. (S)-Lactate:NAD+ oxidoreductase, EC 1.1.1.27
   NAD + L-Lactate <-> NADH + Pyruvate + H+  (cytosol)
   Genes: 645463.3.peg.2218 or 645463.3.peg.2218

4. D-glyceraldehyde-3-phosphate aldose-ketose-isomerase, EC 5.3.1.1
   Glyceraldehyde3-phosphate <-> Glycerone-phosphate  (cytosol)
   Genes: 645463.3.peg.3217

5. alpha-D-Glucose 6-phosphate ketol-isomerase, EC 5.1.3.15, 5.3.1.9
   D-glucose-6-phosphate -> beta-D-Glucose 6-phosphate  (cytosol)
   Genes: 645463.3.peg.3339